Lactobacillus plantarum strain RI-265 (Tjmoutinho/Lactobacillus): Retinol metabolism
Organism: Lactiplantibacillus plantarum
4 reactions and 6 genes.
The model file names no subsystems; reactions are grouped by the subsystem or pathway that their identifiers have in BiGG, VMH, KEGG or MetaCyc, so a group may be only a fragment of its pathway.

1. Palmitoyl-CoA:retinol O-acyltransferase, EC 2.3.1.76
   Palmitoyl-CoA + Retinol <=> CoA + Retinol palmitate  (cytosol)
   Genes: 1590_._622_._peg_._2407

2. Acyl-CoA:retinol O-acyltransferase, EC 2.3.1.76
   Retinol + Acyl-CoA <=> CoA + H+ + Retinyl ester  (cytosol)
   Genes: 1590_._622_._peg_._2407

3. Retinol:NAD+ oxidoreductase, EC 1.1.1.1, 1.1.1.105
   NAD + Retinol <=> NADH + H+ + Retinal  (cytosol)
   Genes: 1590_._622_._peg_._145 or 1590_._622_._peg_._1451 or 1590_._622_._peg_._2091 or 1590_._622_._peg_._2469 or 1590_._622_._peg_._381

4. Palmitoyl-CoA:retinol O-acyltransferase, EC 2.3.1.76
   Palmitoyl-CoA + 11-cis-Retinol <=> CoA + 11-cis-Retinyl palmitate  (cytosol)
   Genes: 1590_._622_._peg_._2407